Glycine, serine and threonine metabolism in an organism or community that the file does not name
Subsystem of PR_RA_Cellulose (itsamit/BovineGut), a genome-scale metabolic model of an organism or community that the file does not name. It holds 40 reactions and 44 genes.
The model file names no subsystems; reactions are grouped by the subsystem or pathway that their identifiers have in BiGG, VMH, KEGG or MetaCyc, so a group may be only a fragment of its pathway.

reaction | equation | compartment | EC | gene rule | PMID
ATP:L-aspartate 4-phosphotransferase | ATP + L-Aspartate <-> 4-Phospho-L-aspartate + ADP | c0ra | 2.7.2.4 | fig|6666666.1104744.peg.3366 or fig|6666666.1104744.peg.2253 | -
L-Aspartate-4-semialdehyde:NADP+ oxidoreductase (phosphorylating) | NADPH + H+ + 4-Phospho-L-aspartate -> NADP + Phosphate + L-Aspartate4-semialdehyde | c0ra | 1.2.1.11 | fig|6666666.1104744.peg.2404 or fig|6666666.1104744.peg.2404 | -
L-Homoserine:NAD+ oxidoreductase | L-Homoserine + NAD <-> L-Aspartate4-semialdehyde + NADH + H+ | c0ra | 1.1.1.3 | fig|6666666.1104744.peg.3414 or fig|6666666.1104744.peg.3366 or fig|6666666.1104744.peg.3414 or fig|6666666.1104744.peg.3366 | -
L-Homoserine:NADP+ oxidoreductase | NADP + L-Homoserine <-> NADPH + H+ + L-Aspartate4-semialdehyde | c0ra | 1.1.1.3 | fig|6666666.1104744.peg.3366 or fig|6666666.1104744.peg.3414 or fig|6666666.1104744.peg.3414 or fig|6666666.1104744.peg.3366 | -
ATP:(R)-glycerate 3-phosphotransferase | Glycerate + ATP <-> 3-Phosphoglycerate + ADP + H+ | c0ra | 2.7.1.31 | fig|6666666.1104744.peg.797 or fig|6666666.1104744.peg.3453 | -
3-Phospho-D-glycerate:NAD+ 2-oxidoreductase | NAD + 3-Phosphoglycerate <-> 3-Phosphonooxypyruvate + NADH + H+ | c0ra | 1.1.1.95 | fig|6666666.1104744.peg.3312 or fig|6666666.1104744.peg.1113 | -
3-Phosphoserine:2-oxoglutarate aminotransferase | 2-Oxoglutarate + phosphoserine <-> L-Glutamate + 3-Phosphonooxypyruvate | c0ra | 2.6.1.52 | fig|6666666.1104744.peg.1111 | -
ATP:L-homoserine O-phosphotransferase | ATP + L-Homoserine <-> O-Phospho-L-homoserine + ADP + H+ | c0ra | 2.7.1.39 | fig|6666666.1104744.peg.1937 or fig|6666666.1104744.peg.265 | -
O phospho L homoserine phosphate lyase adding waterL threonine forming | H2O + O-Phospho-L-homoserine -> Phosphate + L-Threonine | c0ra | 4.2.3.1, 4.2.99.2 | fig|6666666.1104744.peg.4050 | -
L threonine ammonia lyase 2 oxobutanoate forming | L-Threonine -> 2-Oxobutyrate + NH3 | c0ra | 4.3.1.19 | fig|6666666.1104744.peg.3281 | -
L-threonine acetaldehyde-lyase (glycine-forming) | L-Threonine <-> Glycine + Acetaldehyde | c0ra | 4.1.2.5 | - | -
5,10-Methylenetetrahydrofolate:glycine hydroxymethyltransferase | H2O + Glycine + 5-10-Methylenetetrahydrofolate <-> Tetrahydrofolate + L-Serine | c0ra | 2.1.2.1 | fig|6666666.1104744.peg.2215 | -
L serine hydro lyase adding hydrogen sulfide L cysteine forming | L-Serine + H+ + H2S <-> H2O + L-Cysteine | c0ra | 4.2.1.22 | fig|6666666.1104744.peg.2628 | -
L serine hydro lyase adding 1 C indol 3 ylglycerol 3 phosphate L tryptophan and glyceraldehyde 3 phosphate forming | L-Serine + Indoleglycerol phosphate -> H2O + L-Tryptophan + Glyceraldehyde3-phosphate | c0ra | 4.2.1.20 | (fig|6666666.1104744.peg.1862) and (fig|6666666.1104744.peg.1863) | -
L-serine hydro-lyase (adding homocysteine; L-cystathionine-forming) | L-Serine + Homocysteine <-> (2R)-2-azaniumyl-4-{[(2R)-2-azaniumyl-2-carboxylatoethyl]sulfanyl}butanoate | c0ra | 4.2.1.22 | - | -
S aminomethyldihydrolipoylprotein 6S tetrahydrofolate aminomethyltransferase ammonia forming | S-Aminomethyldihydrolipoylprotein + Tetrahydrofolate -> Dihydrolipolprotein + NH3 + 5-10-Methylenetetrahydrofolate | c0ra | 2.1.2.10 | fig|6666666.1104744.peg.285 | -
L-Arginine:glycine amidinotransferase | Glycine + L-Arginine <-> Glycocyamine + Ornithine | c0ra | 2.1.4.1 | fig|6666666.1104744.peg.1749 | -
Succinyl-CoA:glycine C-succinyl-transferase(decarboxylating) | Glycine + Succinyl-CoA -> 5-Aminolevulinate + CO2 + CoA | c0ra | 2.3.1.37 | - | -
O phospho L serine phosphohydrolase | phosphoserine + H2O -> Phosphate + L-Serine | c0ra | 3.1.3.3 | fig|6666666.1104744.peg.1937 | -
rxn12191 | Choline + NADP <-> Betaine aldehyde + NADPH + H+ | c0ra | 1.1.1.-, 1.1.1.1 | fig|6666666.1104744.peg.3437 or fig|6666666.1104744.peg.3371 or fig|6666666.1104744.peg.3680 | -
choline dehydrogenase | NAD + Choline <-> NADH + H+ + Betaine aldehyde | c0ra | 1.1.1.1 | fig|6666666.1104744.peg.3437 or fig|6666666.1104744.peg.3371 or fig|6666666.1104744.peg.3680 | -
L cystathionine cysteine lyase deaminating 2 oxobutanoate forming | H2O + Cystathionine -> NH3 + L-Cysteine + 2-Oxobutyrate | c0ra | 4.4.1.1 | fig|6666666.1104744.peg.2629 | -
ATP:L-aspartate 4-phosphotransferase | ATP + L-Aspartate <-> 4-Phospho-L-aspartate + ADP | c0pr | 2.7.2.4 | fig|6666666.670881.peg.1071 or fig|6666666.670881.peg.488 | -
L-Aspartate-4-semialdehyde:NADP+ oxidoreductase (phosphorylating) | NADPH + H+ + 4-Phospho-L-aspartate -> NADP + Phosphate + L-Aspartate4-semialdehyde | c0pr | 1.2.1.11 | fig|6666666.670881.peg.47 or fig|6666666.670881.peg.47 | -
L-Homoserine:NAD+ oxidoreductase | L-Homoserine + NAD <-> L-Aspartate4-semialdehyde + NADH + H+ | c0pr | 1.1.1.3 | fig|6666666.670881.peg.1071 or fig|6666666.670881.peg.1071 | -
L-Homoserine:NADP+ oxidoreductase | NADP + L-Homoserine <-> NADPH + H+ + L-Aspartate4-semialdehyde | c0pr | 1.1.1.3 | fig|6666666.670881.peg.1071 or fig|6666666.670881.peg.1071 | -
ATP:(R)-glycerate 3-phosphotransferase | Glycerate + ATP <-> 3-Phosphoglycerate + ADP + H+ | c0pr | 2.7.1.31 | fig|6666666.670881.peg.1786 or fig|6666666.670881.peg.2780 | -
3-Phospho-D-glycerate:NAD+ 2-oxidoreductase | NAD + 3-Phosphoglycerate <-> 3-Phosphonooxypyruvate + NADH + H+ | c0pr | 1.1.1.95 | fig|6666666.670881.peg.710 or fig|6666666.670881.peg.1090 | -
3-Phosphoserine:2-oxoglutarate aminotransferase | 2-Oxoglutarate + phosphoserine <-> L-Glutamate + 3-Phosphonooxypyruvate | c0pr | 2.6.1.52 | fig|6666666.670881.peg.1092 | -
O phospho L serine phosphohydrolase | phosphoserine + H2O -> Phosphate + L-Serine | c0pr | 3.1.3.3 | fig|6666666.670881.peg.2660 or fig|6666666.670881.peg.2102 | -
5,10-Methylenetetrahydrofolate:glycine hydroxymethyltransferase | H2O + Glycine + 5-10-Methylenetetrahydrofolate <-> L-Serine + Tetrahydrofolate | c0pr | 2.1.2.1 | fig|6666666.670881.peg.650 | -
L serine hydro lyase adding 1 C indol 3 ylglycerol 3 phosphate L tryptophan and glyceraldehyde 3 phosphate forming | L-Serine + Indoleglycerol phosphate -> H2O + L-Tryptophan + Glyceraldehyde3-phosphate | c0pr | 4.2.1.20 | fig|6666666.670881.peg.1535 and fig|6666666.670881.peg.1529 | -
S aminomethyldihydrolipoylprotein 6S tetrahydrofolate aminomethyltransferase ammonia forming | Tetrahydrofolate + S-Aminomethyldihydrolipoylprotein -> NH3 + 5-10-Methylenetetrahydrofolate + Dihydrolipolprotein | c0pr | 2.1.2.10 | (fig|6666666.670881.peg.2158 and fig|6666666.670881.peg.2159) or fig|6666666.670881.peg.2154 | -
dihydrolipoylprotein:NAD+ oxidoreductase | Dihydrolipolprotein + NAD <-> Lipoylprotein + NADH + H+ | c0pr | 1.8.1.4 | fig|6666666.670881.peg.2155 or (unknown gene and fig|6666666.670881.peg.2158) or (fig|6666666.670881.peg.2158 and fig|6666666.670881.peg.2156 and fig|6666666.670881.peg.2157) | -
glycine lipoylprotein oxidoreductase decarboxylating and acceptor aminomethylating | Glycine + H+ + Lipoylprotein -> S-Aminomethyldihydrolipoylprotein + CO2 | c0pr | 1.4.4.2 | fig|6666666.670881.peg.2156 or fig|6666666.670881.peg.2157 | -
O phospho L homoserine phosphate lyase adding waterL threonine forming | O-Phospho-L-homoserine + H2O -> Phosphate + L-Threonine | c0pr | 4.2.3.1, 4.2.99.2 | fig|6666666.670881.peg.1073 | -
L threonine acetaldehyde lyase glycine forming | L-Threonine <-> Glycine + Acetaldehyde | c0pr | 4.1.2.5 | fig|6666666.670881.peg.2321 | -
Succinyl-CoA:glycine C-succinyl-transferase(decarboxylating) | Glycine + H+ + Succinyl-CoA -> CoA + CO2 + 5-Aminolevulinate | c0pr | 2.3.1.37 | - | -
L-Threonine:NAD+ oxidoreductase | NAD + L-Threonine <-> NADH + H+ + L-2-Amino-acetoacetate | c0pr | 1.1.1.103 | - | -
(R)-1-Aminopropan-2-ol:NAD+ oxidoreductase | NAD + 1-Aminopropan-2-ol <-> Aminoacetone + NADH + H+ | c0pr | 1.1.1.75 | - | -